Sulfur metabolism in Enterococcus faecalis R712
Subsystem of 699186.6 (emmamglass/PATHGENN), a genome-scale metabolic model of Enterococcus faecalis R712. It holds 5 reactions and 5 genes.
The model file names no subsystems; reactions are grouped by the subsystem or pathway that their identifiers have in BiGG, VMH, KEGG or MetaCyc, so a group may be only a fragment of its pathway.
The model names genes by KEGG entries, such as clg:Calag_1231. These are probably homologs, not this organism's own genes.

- Decylubiquinone + 2 H2S2O3 ⇌ Decylubiquinol + Tetrathionate in the cytosol. thiosulfate:6-decylubiquinone oxidoreductase (EC 1.8.5.2), encoded by clg:Calag_1231.
- H2O + 3-phosphoadenylylsulfate → Phosphate + APS in the cytosol. 3'-Phospho-5'-Adenylyl Sulfate 3'-Phosphohydrolase (EC 3.1.3.7), encoded by csr:Cspa_c13420 or lps:LPST_C1108 or efa:EF1373.
- Alkanesulfonate + O2 + FMNH2 ⇌ H2O + FMN + Sulfite + RCHO in the cytosol. alkanesulfonate, reduced-FMN:oxygen oxidoreductase (EC 1.14.14.5), encoded by pam:PANA_1376.
- H2O + O2 + Sulfite → H2O2 + Sulfate + H+ in the cytosol. Sulfite:oxygen oxidoreductase (EC 1.8.3.1), no gene assigned.
- H2O + Homocysteine → NH3 + H+ + 2-Oxobutyrate + H2S in the cytosol. L-Homocysteine Hydrogen-Sulfide-Lyase (Deaminating; 2-Oxobutanoate-Forming) (EC 4.4.1.2), no gene assigned.

Genes: clg:Calag_1231, csr:Cspa_c13420, lps:LPST_C1108, efa:EF1373, pam:PANA_1376